MetaCyc:NAD de novo biosynthesis I in Arabidopsis thaliana
Subsystem of Model Exported from COBRA Toolbox (emilpaulitz/PCM), a genome-scale metabolic model of Arabidopsis thaliana. It holds 6 reactions and 6 genes.

1. L-aspartate:oxygen oxidoreductase (R00481), EC 1.4.3.16
   O2, oxygen + Aspartate -> Hydrogen peroxide + iminoaspartate  (chloroplast)
   Genes: LOC125208589

2. Quinolinate synthase (QS_h), EC 2.5.1.72
   Dihydroxyacetone phosphate + iminoaspartate -> 2 H2O, water + Orthophosphate + H+, proton + quinolinate  (chloroplast)

3. deamido-NAD+:L-glutamine amido-ligase (AMP-forming) (R00257), EC 6.3.5.1
   H2O, water + Adenosine 5-triphosphate + Glutamine + Deamino-NAD+ -> NAD+ + Diphosphate, Pyrophosphate + Adenosine 5-monophosphate + Glutamate + H+, proton  (chloroplast)
   Genes: Potri.003G143700 or Potri.001G087400
   Note: Evidence and GPR from Uniprot or BRENDA

4. quinolinic acid phosphoribosyltransferase (QAPRTase_h), EC 2.4.2.19
   2 H+, proton + 5-Phosphoribosyl 1-pyrophosphate + quinolinate -> CO2, carbon dioxide + Diphosphate, Pyrophosphate + Nicotinic acid ribonucleotide  (chloroplast)

5. ATP:nicotinamide-nucleotide adenylyltransferase (R03005), EC 2.7.7.1, 2.7.7.18
   Adenosine 5-triphosphate + H+, proton + Nicotinic acid ribonucleotide -> Diphosphate, Pyrophosphate + Deamino-NAD+  (chloroplast)
   Genes: Potri.005G032300 or Potri.013G021900 or Potri.T047200
   Note: Evidence and GPR from Uniprot or BRENDA

6. deamido-NAD+:ammonia ligase (AMP-forming) (R00189), EC 6.3.1.5, 6.3.5.1
   Adenosine 5-triphosphate + Ammonia + Deamino-NAD+ -> NAD+ + Diphosphate, Pyrophosphate + Adenosine 5-monophosphate + H+, proton  (chloroplast)
   Genes: unknown gene
   Note: Evidence and GPR from Uniprot or BRENDA

Genes: LOC125208589, Potri.003G143700, Potri.001G087400, Potri.005G032300, Potri.013G021900, Potri.T047200